Organism: Bacteroides fragilis NCTC 9343
Category: Metabolite Pathway / Metabolic
Propagated by homology from SMP0002076

Summary
Most bacteria, including Escherichia coli, are composed of murein which protects and stabilizes the cell wall. Over half of the murein is broken down by Escherichia coli and recycled for the next generation. The main muropeptide is GlcNAc-anhydro-N-acetylmuramic acid (anhMurNAc)-l-Ala-γ-d-Glu-meso-Dap-d-Ala which enters the cytoplasm by AmpG protein. The peptide is then released from the muropeptide. 1,6-Anhydro-N-acetylmuramic acid (anhMurNAc) is recycled by its conversion to N-acetylglucosamine-phosphate (GlcNAc-P). The sugar is phosphorylated by anhydro-N-acetylmuramic acid kinase (AnmK) to produce MurNAc-P. Etherase cleaves MurNAc-P to produce N-acetyl-D-glucosamine 6-phosphate. The product can undergo further degradation or be recycled into peptidoglycan monomers. The pathway's final product is a peptidoglycan biosynthesis precursor, UDP-N-acetyl-α-D-muramate. The enzyme muropeptide ligase (mpl), attaches the recovered Ala-Glu-DAP tripeptide to the precursor UDP-N-acetyl-α-D-muramate to return to the peptide to the peptidoglycan biosynthetic pathway to synthesize the cell wall.

Pathway: 1,6-Anhydro-N-acetylmuramic Acid Recycling (SMP0678977)